# Biosynthesis of secondary metabolites - Roseinatronobacter bogoriensis subsp. barguzinensis (part 2 of 3)
KEGG pathway rbg01110
Organism: Roseinatronobacter bogoriensis subsp. barguzinensis (Prokaryotes > Bacteria > Alphaproteobacteria > Roseinatronobacter)
Projected from a reference pathway through KEGG orthologs, so not all of it need apply to this organism.

[Siroheme biosynthesis, glutamyl-tRNA => siroheme (module M00846, partly present)]
Step 7: Precorrin 2 <=> Sirohydrochlorin. Precorrin 2 + NAD+ <=> Sirohydrochlorin + NADH + H+ (R03947, EC 1.3.1.76). Catalysed by uroporphyrin-III C-methyltransferase / precorrin-2 dehydrogenase / sirohydrochlorin ferrochelatase: cobA.
Step 8: Sirohydrochlorin <=> Siroheme. Siroheme + 2 H+ <=> Fe2+ + Sirohydrochlorin (R02864, EC 4.99.1.4). Catalysed by uroporphyrin-III C-methyltransferase / precorrin-2 dehydrogenase / sirohydrochlorin ferrochelatase: cobA.

[Glyoxylate cycle (module M00012, partly present)]
Step 1: Acetyl-CoA + Oxaloacetate <=> Citrate. Citrate + CoA <=> Acetyl-CoA + H2O + Oxaloacetate (R00351, EC 2.3.3.1). Catalysed by citrate synthase: BG454_00705, gltA (BG454_15195).
Step 2: Citrate <=> cis-Aconitate. Citrate <=> cis-Aconitate + H2O (R01325, EC 4.2.1.3). Catalysed by aconitate hydratase: acnA (BG454_10165).
Step 3: cis-Aconitate <=> Isocitrate. Isocitrate <=> cis-Aconitate + H2O (R01900, EC 4.2.1.3). Catalysed by aconitate hydratase: acnA.
Step 4: Isocitrate <=> Glyoxylate. Reaction R00479. No gene is listed for this step.
Step 5: Acetyl-CoA + Glyoxylate <=> (S)-Malate. (S)-Malate + CoA <=> Acetyl-CoA + H2O + Glyoxylate (R00472, EC 2.3.3.9). Catalysed by malate synthase: BG454_12030.
Step 6: (S)-Malate <=> Oxaloacetate. (S)-Malate + NAD+ <=> Oxaloacetate + NADH + H+ (R00342, EC 1.1.1.37). Catalysed by malate dehydrogenase: mdh (BG454_09555).

[Threonine biosynthesis, aspartate => homoserine => threonine (module M00018, partly present)]
Step 1: L-Aspartate <=> 4-Phospho-L-aspartate. Reaction R00480 (BG454_06220, BG454_10045), as in step 1 of module M00527.
Step 2: 4-Phospho-L-aspartate <=> L-Aspartate 4-semialdehyde. Reaction R02291 (BG454_08000), as in step 2 of module M00527.
Step 3: L-Aspartate 4-semialdehyde <=> L-Homoserine. L-Homoserine + NAD+ <=> L-Aspartate 4-semialdehyde + NADH + H+ (R01773, EC 1.1.1.3). Catalysed by homoserine dehydrogenase: BG454_05120. Alternatively: L-Homoserine + NADP+ <=> L-Aspartate 4-semialdehyde + NADPH + H+ (R01775, EC 1.1.1.3). Catalysed by homoserine dehydrogenase: BG454_05120.
Step 4: L-Homoserine <=> O-Phospho-L-homoserine. Reaction R01771. No gene is listed for this step.
Step 5: O-Phospho-L-homoserine <=> L-Threonine. O-Phospho-L-homoserine + H2O <=> L-Threonine + Orthophosphate (R01466, EC 4.2.3.1). Catalysed by threonine synthase: BG454_14070.

[Ornithine-ammonia cycle (module M00978, partly present)]
Step 1: Ammonia <=> L-Glutamine. ATP + L-Glutamate + Ammonia <=> ADP + Orthophosphate + L-Glutamine (R00253, EC 6.3.1.2). Catalysed by glutamine synthetase: BG454_05570, glnA (BG454_14660), BG454_14730, BG454_14740.
Step 2: L-Glutamine <=> Carbamoyl phosphate. 2 ATP + L-Glutamine + HCO3- + H2O <=> 2 ADP + Orthophosphate + L-Glutamate + Carbamoyl phosphate (R00575, EC 6.3.5.5). Catalysed by carbamoyl-phosphate synthase large subunit: BG454_03465; carbamoyl-phosphate synthase small subunit: BG454_09540.
Step 3: Carbamoyl phosphate <=> L-Citrulline. Carbamoyl phosphate + L-Ornithine <=> Orthophosphate + L-Citrulline (R01398, EC 2.1.3.3). Catalysed by ornithine carbamoyltransferase: argF (BG454_14490).
Step 4: L-Citrulline <=> N-(L-Arginino)succinate. ATP + L-Citrulline + L-Aspartate <=> AMP + Diphosphate + N-(L-Arginino)succinate (R01954, EC 6.3.4.5). Catalysed by argininosuccinate synthase: BG454_06035.
Step 5: N-(L-Arginino)succinate <=> L-Arginine. N-(L-Arginino)succinate <=> Fumarate + L-Arginine (R01086, EC 4.3.2.1). Catalysed by argininosuccinate lyase: argH (BG454_15510).
Step 6: L-Arginine <=> CO2 + Ammonia. Reaction R13308. No gene is listed for this step.

[Pantothenate biosynthesis, valine/L-aspartate => pantothenate (module M00119, partly present)]
Step 1: L-Valine <=> 3-Methyl-2-oxobutanoic acid. Reaction R01214 (BG454_02700, BG454_08875), as in step 5 of module M00019.
Step 2: 3-Methyl-2-oxobutanoic acid <=> 2-Dehydropantoate. 5,10-Methylenetetrahydrofolate + 3-Methyl-2-oxobutanoic acid + H2O <=> Tetrahydrofolate + 2-Dehydropantoate (R01226, EC 2.1.2.11). Catalysed by 3-methyl-2-oxobutanoate hydroxymethyltransferase: panB (BG454_02105).
Step 3: 2-Dehydropantoate <=> (R)-Pantoate. (R)-Pantoate + NADP+ <=> 2-Dehydropantoate + NADPH + H+ (R02472, EC 1.1.1.169). Catalysed by 2-dehydropantoate 2-reductase: BG454_12435.
Step 4: New starting compound: L-Aspartate <=> beta-Alanine. Reaction R00489. No gene is listed for this step.
Step 5: (R)-Pantoate + beta-Alanine <=> Pantothenate. ATP + (R)-Pantoate + beta-Alanine <=> AMP + Diphosphate + Pantothenate (R02473, EC 6.3.2.1). Catalysed by pantoate--beta-alanine ligase: BG454_02100.

[Phenylalanine biosynthesis, chorismate => phenylpyruvate => phenylalanine (module M00024, partly present)]
Step 1: Chorismate <=> Prephenate (R01715, EC 5.4.99.5). Catalysed by chorismate mutase: BG454_07890.
Step 2: Prephenate <=> Phenylpyruvate. Prephenate <=> Phenylpyruvate + H2O + CO2 (R01373, EC 4.2.1.51). Catalysed by prephenate dehydratase: BG454_16165.
Step 3: Phenylpyruvate <=> L-Phenylalanine. L-Phenylalanine + 2-Oxoglutarate <=> Phenylpyruvate + L-Glutamate (R00694, EC 2.6.1.1, 2.6.1.9). Catalysed by aspartate aminotransferase: BG454_13795; aspartate aminotransferase: BG454_14315; histidinol-phosphate aminotransferase: BG454_01245, BG454_14795.

[Further reactions]
  Acetyl-CoA <=> Acetoacetyl-CoA. 2 Acetyl-CoA <=> CoA + Acetoacetyl-CoA (R00238, EC 2.3.1.9). Catalysed by acetyl-CoA C-acetyltransferase: BG454_08615, BG454_11175, BG454_14570, BG454_16030, BG454_16335, BG454_17670.
  (S)-3-Hydroxy-3-methylglutaryl-CoA <=> (R)-Mevalonate. (R)-Mevalonate + CoA + 2 NADP+ <=> (S)-3-Hydroxy-3-methylglutaryl-CoA + 2 NADPH + 2 H+ (R02082, EC 1.1.1.34). Catalysed by hydroxymethylglutaryl-CoA reductase (NADPH): BG454_14970.
  trans-Anhydromevalonate 5-phosphate <=> Isopentenyl phosphate. trans-Anhydromevalonate 5-phosphate <=> Isopentenyl phosphate + CO2 (R12895, EC 4.1.1.126). Catalysed by flavin prenyltransferase: BG454_07805.
  2-Phosphoglycolate <=> Glycolate. 2-Phosphoglycolate + H2O <=> Glycolate + Orthophosphate (R01334, EC 3.1.3.18). Catalysed by phosphoglycolate phosphatase: BG454_04600, gph (BG454_11430), BG454_11510.
  Glycolate + Oxygen <=> Glyoxylate + Hydrogen peroxide (R00475, EC 1.1.3.15). Catalysed by glycolate dehydrogenase FAD-linked subunit: BG454_09825; glycolate dehydrogenase FAD-binding subunit: BG454_09830; glycolate dehydrogenase iron-sulfur subunit: BG454_09835.
  Glyoxylate + L-Glutamate <=> 2-Oxoglutarate + Glycine. Glycine + 2-Oxoglutarate <=> Glyoxylate + L-Glutamate (R00372, EC 2.6.1.44). Catalysed by alanine-glyoxylate transaminase / serine-glyoxylate transaminase / serine-pyruvate transaminase: BG454_05610, BG454_15065.
  Glycine <=> L-Serine. 5,10-Methylenetetrahydrofolate + Glycine + H2O <=> Tetrahydrofolate + L-Serine (R00945, EC 2.1.2.1). Catalysed by glycine hydroxymethyltransferase: glyA (BG454_08555).
  L-Serine + Glyoxylate <=> Hydroxypyruvate + Glycine (R00588, EC 2.6.1.45). Catalysed by alanine-glyoxylate transaminase / serine-glyoxylate transaminase / serine-pyruvate transaminase: BG454_05610, BG454_15065.
  Hydroxypyruvate <=> D-Glycerate. D-Glycerate + NAD+ <=> Hydroxypyruvate + NADH + H+ (R01388, EC 1.1.1.26, 1.1.1.81). Catalysed by glyoxylate reductase: BG454_12610; glyoxylate/hydroxypyruvate reductase: BG454_12010.
  Hydroxypyruvate <=> D-Glycerate. D-Glycerate + NADP+ <=> Hydroxypyruvate + NADPH + H+ (R01392, EC 1.1.1.79, 1.1.1.81). Catalysed by glyoxylate/hydroxypyruvate reductase: BG454_12010.
  Glycine <=> Ammonia. Glycine + Tetrahydrofolate + NAD+ <=> 5,10-Methylenetetrahydrofolate + Ammonia + CO2 + NADH + H+ (R01221, EC 1.4.1.27). Catalysed by glycine cleavage system P protein (glycine dehydrogenase): gcvP (BG454_09970); dihydrolipoyl dehydrogenase: lpdA (BG454_02825), lpdA (BG454_09590); glycine cleavage system T protein (aminomethyltransferase): BG454_03395, BG454_03405, gcvT (BG454_09960); glycine cleavage system H protein: gcvH (BG454_09965).
  Demethylmenaquinol <=> Menaquinol. Demethylmenaquinol + S-Adenosyl-L-methionine <=> Menaquinol + S-Adenosyl-L-homocysteine (R09736, EC 2.1.1.163). Catalysed by demethylmenaquinone methyltransferase / 2-methoxy-6-polyprenyl-1,4-benzoquinol methylase: BG454_18655.
  2-Polyprenyl-6-methoxyphenol <=> 2-Methoxy-6-all-trans-polyprenyl-1,4-benzoquinol. 2-Polyprenyl-6-methoxyphenol + Oxygen <=> 2-Methoxy-6-all-trans-polyprenyl-1,4-benzoquinol + H2O (R12658, EC 1.14.13.-). Catalysed by 2-octaprenyl-6-methoxyphenol hydroxylase: BG454_01870, BG454_09505.
  D-Fructose 6-phosphate <=> D-Mannose 6-phosphate. D-Mannose 6-phosphate <=> D-Fructose 6-phosphate (R00772, EC 5.3.1.8). Catalysed by mannose-6-phosphate isomerase: BG454_16495; mannose-1-phosphate guanylyltransferase / mannose-6-phosphate isomerase: BG454_18135.
  D-Mannose 6-phosphate <=> D-Mannose 1-phosphate (R01818, EC 5.4.2.8). Catalysed by phosphomannomutase: BG454_18140.
  D-Mannose 1-phosphate <=> GDP-mannose. GTP + D-Mannose 1-phosphate <=> Diphosphate + GDP-mannose (R00885, EC 2.7.7.13). Catalysed by mannose-1-phosphate guanylyltransferase / mannose-6-phosphate isomerase: BG454_18135.
  Glycine <=> 5-Aminolevulinate. Succinyl-CoA + Glycine <=> 5-Aminolevulinate + CoA + CO2 (R00830, EC 2.3.1.37). Catalysed by 5-aminolevulinate synthase: hemA (BG454_02140), hemA (BG454_02860).
  Anthraniloyl-CoA <=> 2-Methylquinolin-4-ol. Anthraniloyl-CoA + 2 Malonyl-CoA <=> 2-Methylquinolin-4-ol + 3 CO2 + 3 CoA (R12049, EC 2.3.1.-). Catalysed by acyl carrier protein: BG454_10925, BG454_17595.
  Indoleglycerol phosphate <=> Indole. Indoleglycerol phosphate <=> Indole + D-Glyceraldehyde 3-phosphate (R02340, EC 4.2.1.20). Catalysed by tryptophan synthase alpha chain: BG454_16440; tryptophan synthase beta chain: trpB.
  L-Methionine <=> S-Adenosyl-L-methionine. Orthophosphate + Diphosphate + S-Adenosyl-L-methionine <=> ATP + L-Methionine + H2O (R00177, EC 2.5.1.6). Catalysed by S-adenosylmethionine synthetase: BG454_15760.
  gamma-Carotene <=> 1'-Hydroxy-gamma-carotene. gamma-Carotene + H2O <=> 1'-Hydroxy-gamma-carotene (R07516, EC 4.2.1.131). Catalysed by carotenoid 1,2-hydratase: BG454_03010.
  1'-Hydroxy-1',2'-dihydro-beta,psi-caroten-4'-one <=> Thiothece-474. 1'-Hydroxy-1',2'-dihydro-beta,psi-caroten-4'-one + S-Adenosyl-L-methionine <=> Thiothece-474 + S-Adenosyl-L-homocysteine (R12753, EC 2.1.1.210). Catalysed by demethylspheroidene O-methyltransferase: BG454_03025.
  L-Arogenate <=> L-Tyrosine. L-Arogenate + NAD+ <=> L-Tyrosine + CO2 + NADH + H+ (R00732, EC 1.3.1.43). Catalysed by cyclohexadieny/prephenate dehydrogenase: BG454_01240.
  L-Arogenate <=> L-Phenylalanine. L-Arogenate <=> L-Phenylalanine + H2O + CO2 (R00691, EC 4.2.1.51). Catalysed by prephenate dehydratase: BG454_16165.
  3-Dehydroshikimate <=> 3,4-Dihydroxybenzoate. 3-Dehydroshikimate <=> 3,4-Dihydroxybenzoate + H2O (R01627, EC 4.2.1.118). Catalysed by 3-dehydroshikimate dehydratase: BG454_02295.
  L-Glutamate + L-Cysteine => gamma-L-Glutamyl-L-cysteine. ATP + L-Glutamate + L-Cysteine <=> ADP + Orthophosphate + gamma-L-Glutamyl-L-cysteine (R00894, EC 6.3.2.2). Catalysed by glutamate---cysteine ligase: BG454_04370.
  trans,trans-Farnesyl diphosphate <=> di-trans,poly-cis-Undecaprenyl diphosphate. trans,trans-Farnesyl diphosphate + 8 Isopentenyl diphosphate <=> di-trans,poly-cis-Undecaprenyl diphosphate + 8 Diphosphate (R06447, EC 2.5.1.31). Catalysed by undecaprenyl diphosphate synthase: uppS (BG454_12860).
  trans,trans-Farnesyl diphosphate <=> all-trans-Octaprenyl diphosphate. trans,trans-Farnesyl diphosphate + 5 Isopentenyl diphosphate <=> all-trans-Octaprenyl diphosphate + 5 Diphosphate (R09248, EC 2.5.1.90). Catalysed by octaprenyl-diphosphate synthase: BG454_14015.
  Acyl-carrier protein + Malonyl-CoA <=> Malonyl-[acyl-carrier protein]. Malonyl-CoA + Acyl-carrier protein <=> CoA + Malonyl-[acyl-carrier protein] (R01626, EC 2.3.1.39). Catalysed by [acyl-carrier-protein] S-malonyltransferase: fabD (BG454_12945).
  Acetyl-CoA <=> Malonyl-CoA. ATP + Acetyl-CoA + HCO3- <=> ADP + Orthophosphate + Malonyl-CoA (R00742, EC 6.4.1.2). Catalysed by acetyl-CoA carboxylase, biotin carboxylase subunit: accC (BG454_09040); acetyl-CoA carboxylase carboxyl transferase subunit alpha: BG454_15600; acetyl-CoA carboxylase carboxyl transferase subunit beta: BG454_17445; acetyl-CoA carboxylase biotin carboxyl carrier protein: accB (BG454_09045).
  Acetaldehyde <=> Acetate. Acetaldehyde + NAD+ + H2O <=> Acetate + NADH + H+ (R00710, EC 1.2.1.3). Catalysed by aldehyde dehydrogenase (NAD+): BG454_03895, BG454_07550, BG454_09750, BG454_18380.
  Acetate <=> Acetyl-CoA. ATP + Acetate + CoA <=> AMP + Diphosphate + Acetyl-CoA (R00235, EC 6.2.1.1). Catalysed by acetyl-CoA synthetase: acs (BG454_17100).
  cis-beta-D-Glucosyl-2-hydroxycinnamate <=> cis-2-Hydroxycinnamate. cis-beta-D-Glucosyl-2-hydroxycinnamate + H2O <=> cis-2-Hydroxycinnamate + D-Glucose (R04998, EC 3.2.1.21). Catalysed by beta-glucosidase: BG454_17210.
  Malonyl-CoA <=> Dodecanoyl-[acyl-carrier protein]. Malonyl-CoA + Acetyl-CoA <=> Dodecanoyl-[acyl-carrier protein] (R11671). Catalysed by 3-oxoacyl-[acyl-carrier protein] reductase: fabG (BG454_10920), BG454_12620; enoyl-[acyl-carrier protein] reductase I: BG454_08930, BG454_12515; [acyl-carrier-protein] S-malonyltransferase: fabD.
  L-Aspartate <=> Oxaloacetate. L-Aspartate + 2-Oxoglutarate <=> Oxaloacetate + L-Glutamate (R00355, EC 2.6.1.1). Catalysed by aspartate aminotransferase: BG454_13795; aspartate aminotransferase: BG454_14315.
  Oxaloacetate <=> Phosphoenolpyruvate. ATP + Oxaloacetate <=> ADP + Phosphoenolpyruvate + CO2 (R00341, EC 4.1.1.49). Catalysed by phosphoenolpyruvate carboxykinase (ATP): BG454_08475.
  Pyruvate <=> Phosphoenolpyruvate. ATP + Pyruvate + H2O <=> AMP + Phosphoenolpyruvate + Orthophosphate (R00199, EC 2.7.9.2). Catalysed by pyruvate, water dikinase: BG454_07305.
  Pyruvate <=> Phosphoenolpyruvate. ATP + Pyruvate <=> ADP + Phosphoenolpyruvate (R00200, EC 2.7.1.40). Catalysed by pyruvate kinase: pyk (BG454_02015).
  Pyruvate <=> Acetyl-CoA. Pyruvate + CoA + NAD+ <=> Acetyl-CoA + CO2 + NADH + H+ (R00209, EC 1.2.1.104). Catalysed by pyruvate dehydrogenase E1 component subunit alpha: pdhA (BG454_12645); pyruvate dehydrogenase E1 component subunit beta: BG454_12650; dihydrolipoyl dehydrogenase: lpdA; pyruvate dehydrogenase E2 component (dihydrolipoyllysine-residue acetyltransferase): BG454_12655.
  4-Coumarate <=> 4-Hydroxystyrene. 4-Coumarate <=> 4-Hydroxystyrene + CO2 (R02952, EC 4.1.1.102). Catalysed by flavin prenyltransferase: BG454_07805.
  Sinapyl alcohol <=> Syringyl lignin (R03919, EC 1.11.1.21). Catalysed by catalase-peroxidase: katG (BG454_08905).
  L-Tyrosine <=> 3-(4-Hydroxyphenyl)pyruvate. L-Tyrosine + 2-Oxoglutarate <=> 3-(4-Hydroxyphenyl)pyruvate + L-Glutamate (R00734, EC 2.6.1.1, 2.6.1.9). Catalysed by aspartate aminotransferase: BG454_13795; aspartate aminotransferase: BG454_14315; histidinol-phosphate aminotransferase: BG454_01245, BG454_14795.
  Coniferyl alcohol <=> Guaiacyl lignin (R02596, EC 1.11.1.21). Catalysed by catalase-peroxidase: katG.
  4-Coumaryl alcohol <=> p-Hydroxyphenyl lignin (R04007, EC 1.11.1.21). Catalysed by catalase-peroxidase: katG.
  Geranylgeranyl diphosphate <=> Phytyl diphosphate. Geranylgeranyl diphosphate + 3 H+ + 3 NADPH <=> Phytyl diphosphate + 3 NADP+ (R02063, EC 1.3.1.83). Catalysed by geranylgeranyl diphosphate/geranylgeranyl-bacteriochlorophyllide a reductase: BG454_02965.
  all-trans-Neurosporene <=> Chloroxanthin. all-trans-Neurosporene + H2O <=> Chloroxanthin (R07532, EC 4.2.1.131). Catalysed by carotenoid 1,2-hydratase: BG454_03010.
  Chloroxanthin <=> 3,4-Dihydrospheroidene. Chloroxanthin + S-Adenosyl-L-methionine <=> 3,4-Dihydrospheroidene + S-Adenosyl-L-homocysteine (R07533, EC 2.1.1.210). Catalysed by demethylspheroidene O-methyltransferase: BG454_03025.
  Chloroxanthin <=> Demethylspheroidene (R07534, EC 1.3.99.27). Catalysed by 1-hydroxycarotenoid 3,4-desaturase: BG454_03015.
  Demethylspheroidene <=> Spheroidene. Demethylspheroidene + S-Adenosyl-L-methionine <=> Spheroidene + S-Adenosyl-L-homocysteine (R07535, EC 2.1.1.210). Catalysed by demethylspheroidene O-methyltransferase: BG454_03025.
  Spheroidene <=> Hydroxyspheroidene. Spheroidene + H2O <=> Hydroxyspheroidene (R07536, EC 4.2.1.131). Catalysed by carotenoid 1,2-hydratase: BG454_03010.
  Hydroxyspheroidene <=> Hydroxyspheroidenone. Hydroxyspheroidene + 2 Oxygen + 4 Reduced ferredoxin + 4 H+ <=> Hydroxyspheroidenone + 3 H2O + 4 Oxidized ferredoxin (R07538, EC 1.14.15.9). Catalysed by spheroidene monooxygenase: BG454_02990.
  Spheroidene <=> Spheroidenone. Spheroidene + 2 Oxygen + 4 Reduced ferredoxin + 4 H+ <=> Spheroidenone + 3 H2O + 4 Oxidized ferredoxin (R07537, EC 1.14.15.9). Catalysed by spheroidene monooxygenase: BG454_02990.
  Spheroidenone <=> Hydroxyspheroidenone. Spheroidenone + H2O <=> Hydroxyspheroidenone (R07539, EC 4.2.1.131). Catalysed by carotenoid 1,2-hydratase: BG454_03010.
  Dimethylallyl diphosphate <=> tRNA containing 6-isopentenyladenosine. Dimethylallyl diphosphate + tRNA adenine <=> Diphosphate + tRNA containing 6-isopentenyladenosine (R01122, EC 2.5.1.75). Catalysed by tRNA dimethylallyltransferase: BG454_12875.
  Dimethylallyl diphosphate <=> 1-Hydroxy-2-methyl-2-butenyl 4-diphosphate. Dimethylallyl diphosphate + 2 Oxidized ferredoxin + H2O <=> 1-Hydroxy-2-methyl-2-butenyl 4-diphosphate + 2 Reduced ferredoxin + 2 H+ (R08210, EC 1.17.7.4). Catalysed by 4-hydroxy-3-methylbut-2-en-1-yl diphosphate reductase: BG454_12185.
  Diacetyl <=> (S)-Acetoin. Diacetyl + NADH + H+ <=> (S)-Acetoin + NAD+ (R09078, EC 1.1.1.304). Catalysed by meso-butanediol dehydrogenase / (S,S)-butanediol dehydrogenase / diacetyl reductase: BG454_16055.
  2-Oxoglutarate <=> Succinyl-CoA. 2-Oxoglutarate + CoA + NAD+ <=> Succinyl-CoA + CO2 + NADH + H+ (R08549, EC 1.2.1.105). Catalysed by 2-oxoglutarate dehydrogenase E1 component: sucA (BG454_09575); dihydrolipoyl dehydrogenase: lpdA; 2-oxoglutarate dehydrogenase E2 component (dihydrolipoamide succinyltransferase): BG454_09580.
  L-Glutamate <=> 2-Oxoglutarate. 2 L-Glutamate + NADP+ <=> L-Glutamine + 2-Oxoglutarate + NADPH + H+ (R00114, EC 1.4.1.13). Catalysed by glutamate synthase (NADPH) large chain: BG454_18595; glutamate synthase (NADPH) small chain: BG454_18600.
  L-Glutamate <=> L-Glutamyl 5-phosphate. ATP + L-Glutamate <=> ADP + L-Glutamyl 5-phosphate (R00239, EC 2.7.2.11). Catalysed by glutamate 5-kinase: BG454_12465.
  L-Glutamate <=> N-Acetyl-L-glutamate. Acetyl-CoA + L-Glutamate <=> CoA + N-Acetyl-L-glutamate (R00259, EC 2.3.1.1). Catalysed by glutamate N-acetyltransferase / amino-acid N-acetyltransferase: BG454_16250.
  N-Acetyl-L-glutamate <=> N-Acetyl-L-glutamate 5-phosphate. ATP + N-Acetyl-L-glutamate <=> ADP + N-Acetyl-L-glutamate 5-phosphate (R02649, EC 2.7.2.8). Catalysed by acetylglutamate kinase: argB (BG454_04620).
  L-Glutamate + L-Aspartate 4-semialdehyde <=> 2-Oxoglutarate + L-2,4-Diaminobutanoate (R06977, EC 2.6.1.76). Catalysed by diaminobutyrate-2-oxoglutarate transaminase: ectB (BG454_10035).
  Uroporphyrinogen I <=> Coproporphyrinogen I. Uroporphyrinogen I <=> Coproporphyrinogen I + 4 CO2 (R04972, EC 4.1.1.37). Catalysed by uroporphyrinogen decarboxylase: BG454_06065.
  Protoporphyrin <=> Magnesium protoporphyrin. ATP + Protoporphyrin + Magnesium cation + H2O <=> ADP + Orthophosphate + Magnesium protoporphyrin + 2 H+ (R03877, EC 6.6.1.1). Catalysed by magnesium chelatase subunit H: BG454_02910; magnesium chelatase subunit D: BG454_03000; magnesium chelatase subunit I: bchI (BG454_02995).
  Magnesium protoporphyrin <=> Magnesium protoporphyrin monomethyl ester. S-Adenosyl-L-methionine + Magnesium protoporphyrin <=> S-Adenosyl-L-homocysteine + Magnesium protoporphyrin monomethyl ester (R04237, EC 2.1.1.11). Catalysed by magnesium-protoporphyrin O-methyltransferase: BG454_02900.
  Magnesium protoporphyrin monomethyl ester <=> 13(1)-Hydroxy-magnesium-protoporphyrin IX 13-monomethyl ester. Magnesium protoporphyrin monomethyl ester + NADPH + H+ + Oxygen <=> 13(1)-Hydroxy-magnesium-protoporphyrin IX 13-monomethyl ester + NADP+ + H2O (R06265, EC 1.14.13.81). Catalysed by magnesium-protoporphyrin IX monomethyl ester (oxidative) cyclase: acsF (BG454_02870).
  13(1)-Hydroxy-magnesium-protoporphyrin IX 13-monomethyl ester <=> 13(1)-Oxo-magnesium-protoporphyrin IX 13-monomethyl ester. 13(1)-Hydroxy-magnesium-protoporphyrin IX 13-monomethyl ester + NADPH + H+ + Oxygen <=> 13(1)-Oxo-magnesium-protoporphyrin IX 13-monomethyl ester + NADP+ + 2 H2O (R06266, EC 1.14.13.81). Catalysed by magnesium-protoporphyrin IX monomethyl ester (oxidative) cyclase: acsF.
  13(1)-Oxo-magnesium-protoporphyrin IX 13-monomethyl ester <=> Divinylprotochlorophyllide. 13(1)-Oxo-magnesium-protoporphyrin IX 13-monomethyl ester + NADPH + H+ + Oxygen <=> Divinylprotochlorophyllide + NADP+ + 2 H2O (R06267, EC 1.14.13.81). Catalysed by magnesium-protoporphyrin IX monomethyl ester (oxidative) cyclase: acsF.
  13(1)-Oxo-magnesium-protoporphyrin IX 13-monomethyl ester <=> Divinylprotochlorophyllide. 13(1)-Oxo-magnesium-protoporphyrin IX 13-monomethyl ester + S-Adenosyl-L-methionine <=> Divinylprotochlorophyllide + 5'-Deoxyadenosine + L-Methionine (R06270, EC 1.21.98.3). Catalysed by anaerobic magnesium-protoporphyrin IX monomethyl ester cyclase: bchE (BG454_02940).
  13(1)-Hydroxy-magnesium-protoporphyrin IX 13-monomethyl ester <=> 13(1)-Oxo-magnesium-protoporphyrin IX 13-monomethyl ester. 13(1)-Hydroxy-magnesium-protoporphyrin IX 13-monomethyl ester + S-Adenosyl-L-methionine <=> 13(1)-Oxo-magnesium-protoporphyrin IX 13-monomethyl ester + 5'-Deoxyadenosine + L-Methionine (R06269, EC 1.21.98.3). Catalysed by anaerobic magnesium-protoporphyrin IX monomethyl ester cyclase: bchE.
  Magnesium protoporphyrin monomethyl ester <=> 13(1)-Hydroxy-magnesium-protoporphyrin IX 13-monomethyl ester. Magnesium protoporphyrin monomethyl ester + S-Adenosyl-L-methionine + H2O <=> 13(1)-Hydroxy-magnesium-protoporphyrin IX 13-monomethyl ester + 5'-Deoxyadenosine + L-Methionine (R06268, EC 1.21.98.3). Catalysed by anaerobic magnesium-protoporphyrin IX monomethyl ester cyclase: bchE.
  Heme <=> Heme O. Heme + H2O + trans,trans-Farnesyl diphosphate <=> Heme O + Diphosphate (R07411, EC 2.5.1.141). Catalysed by heme o synthase: BG454_14095.
  Heme O <=> Heme A. Heme O + H2O + 2 Acceptor <=> Heme A + 2 Reduced acceptor (R07412, EC 1.17.99.9). Catalysed by heme a synthase: BG454_13920.
  3-Phospho-D-glycerate <=> 3-Phospho-D-glyceroyl phosphate. ATP + 3-Phospho-D-glycerate <=> ADP + 3-Phospho-D-glyceroyl phosphate (R01512, EC 2.7.2.3). Catalysed by phosphoglycerate kinase: pgk (BG454_11140).
  3-Phospho-D-glycerate <=> 3-Phosphonooxypyruvate. 3-Phospho-D-glycerate + NAD+ <=> 3-Phosphonooxypyruvate + NADH + H+ (R01513, EC 1.1.1.95). Catalysed by D-3-phosphoglycerate dehydrogenase / 2-oxoglutarate reductase: BG454_13975.
  L-Serine <=> Pyruvate. L-Serine <=> Pyruvate + Ammonia (R00220, EC 4.3.1.17, 4.3.1.19). Catalysed by L-serine dehydratase: BG454_08685; threonine dehydratase: BG454_04915, BG454_06020.
  L-Serine <=> O-Phospho-L-serine. O-Phospho-L-serine + H2O <=> L-Serine + Orthophosphate (R00582, EC 3.1.3.3). Catalysed by phosphoserine phosphatase: serB (BG454_13965).
  O-Phospho-L-serine <=> 3-Phosphonooxypyruvate. O-Phospho-L-serine + 2-Oxoglutarate <=> 3-Phosphonooxypyruvate + L-Glutamate (R04173, EC 2.6.1.52). Catalysed by phosphoserine aminotransferase: BG454_13970.
  L-Cystathionine <=> L-Cysteine. L-Cystathionine + H2O <=> L-Cysteine + Ammonia + 2-Oxobutanoate (R01001, EC 4.4.1.1). Catalysed by cystathionine gamma-lyase: BG454_08130.
  L-Cystathionine <=> L-Homocysteine. L-Cystathionine + H2O <=> L-Homocysteine + Ammonia + Pyruvate (R01286, EC 4.4.1.13). Catalysed by cysteine-S-conjugate beta-lyase: BG454_04220.
  L-Homocysteine <=> L-Methionine. 5-Methyltetrahydrofolate + L-Homocysteine <=> Tetrahydrofolate + L-Methionine (R00946, EC 2.1.1.13). Catalysed by 5-methyltetrahydrofolate--homocysteine methyltransferase: BG454_09235, BG454_11715.
  2-(2'-Methylthio)ethylmalic acid <=> 3-(2'-Methylthio)ethylmalic acid (R08620, EC 4.2.1.170). Catalysed by 3-isopropylmalate/(R)-2-methylmalate dehydratase large subunit: leuC.
  2-Oxo-5-methylthiopentanoic acid <=> Homomethionine. 2-Oxo-5-methylthiopentanoic acid + L-Amino acid <=> Homomethionine + 2-Oxo acid (R08622, EC 2.6.1.-). Catalysed by branched-chain amino acid aminotransferase: BG454_02700, BG454_08875.
  D-Glycerate <=> 2-Phospho-D-glycerate. D-Glycerate + ATP <=> 2-Phospho-D-glycerate + ADP (R08572, EC 2.7.1.165). Catalysed by glycerate 2-kinase: BG454_10915.
  2-Phospho-D-glycerate <=> Phosphoenolpyruvate. 2-Phospho-D-glycerate <=> Phosphoenolpyruvate + H2O (R00658, EC 4.2.1.11). Catalysed by enolase 1/2/3: BG454_03115.
  2-Phospho-D-glycerate <=> 3-Phospho-D-glycerate (R01518, EC 5.4.2.12). Catalysed by 2,3-bisphosphoglycerate-independent phosphoglycerate mutase: BG454_06040.
  Ammonia <=> L-Glutamine. L-Glutamine + H2O <=> L-Glutamate + Ammonia (R00256, EC 3.5.1.2, 6.3.5.5). Catalysed by carbamoyl-phosphate synthase large subunit: BG454_03465; carbamoyl-phosphate synthase small subunit: BG454_09540; phosphoribosylformylglycinamidine synthase subunit PurQ / glutaminase: BG454_09760.
  L-Proline <=> (S)-1-Pyrroline-5-carboxylate. L-Proline + NAD+ <=> (S)-1-Pyrroline-5-carboxylate + NADH + H+ (R01248, EC 1.5.1.2). Catalysed by pyrroline-5-carboxylate reductase: BG454_11580.
  L-Proline <=> (S)-1-Pyrroline-5-carboxylate. L-Proline + NADP+ <=> (S)-1-Pyrroline-5-carboxylate + NADPH + H+ (R01251, EC 1.5.1.2). Catalysed by pyrroline-5-carboxylate reductase: BG454_11580.
  L-Proline <=> (S)-1-Pyrroline-5-carboxylate. L-Proline + Quinone <=> (S)-1-Pyrroline-5-carboxylate + Hydroquinone (R01253, EC 1.5.5.2). Catalysed by RHH-type transcriptional regulator, proline utilization regulon repressor / proline dehydrogenase / delta 1-pyrroline-5-carboxylate dehydrogenase: BG454_02155.
  ATP + Glycerol <=> ADP + sn-Glycerol 3-phosphate (R00847, EC 2.7.1.30). Catalysed by glycerol kinase: glpK (BG454_07410).
  Links D-Glyceraldehyde and D-Glycerate. D-Glyceraldehyde + NAD+ + H2O <=> D-Glycerate + NADH + H+ (R01752, EC 1.2.1.3). Catalysed by aldehyde dehydrogenase (NAD+): BG454_03895, BG454_07550, BG454_09750, BG454_18380.
  CDP-diacylglycerol <=> Phosphatidylserine. CDP-diacylglycerol + L-Serine <=> CMP + Phosphatidylserine (R01800, EC 2.7.8.8). Catalysed by CDP-diacylglycerol---serine O-phosphatidyltransferase: pssA (BG454_01620).
  Phosphatidylserine <=> Phosphatidylethanolamine. Phosphatidylserine <=> Phosphatidylethanolamine + CO2 (R02055, EC 4.1.1.65). Catalysed by phosphatidylserine decarboxylase: BG454_01625.
  Phosphatidate <=> CDP-diacylglycerol. CTP + Phosphatidate <=> Diphosphate + CDP-diacylglycerol (R01799, EC 2.7.7.41). Catalysed by phosphatidate cytidylyltransferase: BG454_12855.
  CDP-diacylglycerol <=> Phosphatidylcholine. CDP-diacylglycerol + Choline <=> CMP + Phosphatidylcholine (R05794, EC 2.7.8.24). Catalysed by phosphatidylcholine synthase: BG454_14275.
  Phosphatidate <=> 1-Acyl-sn-glycerol 3-phosphate. Phosphatidate + CoA <=> 1-Acyl-sn-glycerol 3-phosphate + Acyl-CoA (R02241, EC 2.3.1.51). Catalysed by 1-acyl-sn-glycerol-3-phosphate acyltransferase: BG454_03230.
  Phosphatidylethanolamine <=> Phosphatidyl-N-methylethanolamine. S-Adenosyl-L-methionine + Phosphatidylethanolamine <=> S-Adenosyl-L-homocysteine + Phosphatidyl-N-methylethanolamine (R02056, EC 2.1.1.17). Catalysed by phosphatidylethanolamine/phosphatidyl-N-methylethanolamine N-methyltransferase: BG454_12150.
  Phosphatidyl-N-methylethanolamine <=> Phosphatidyl-N-dimethylethanolamine. S-Adenosyl-L-methionine + Phosphatidyl-N-methylethanolamine <=> S-Adenosyl-L-homocysteine + Phosphatidyl-N-dimethylethanolamine (R03424, EC 2.1.1.71). Catalysed by phosphatidylethanolamine/phosphatidyl-N-methylethanolamine N-methyltransferase: BG454_12150.
  Phosphatidyl-N-dimethylethanolamine <=> Phosphatidylcholine. S-Adenosyl-L-methionine + Phosphatidyl-N-dimethylethanolamine <=> S-Adenosyl-L-homocysteine + Phosphatidylcholine (R01320, EC 2.1.1.71). Catalysed by phosphatidylethanolamine/phosphatidyl-N-methylethanolamine N-methyltransferase: BG454_12150.
